Btheta.tcds.top5.gramNegN.cim8.manual (NoraBeier/cAAMsGEMs_of_SIHUMIx): Cofactor and Prosthetic Group Metabolism
Organism: an organism or community that the file does not name
8 reactions and 10 genes.
The model file names no subsystems; reactions are grouped by the subsystem or pathway that their identifiers have in BiGG, VMH, KEGG or MetaCyc, so a group may be only a fragment of its pathway.

- ATP + Lipoate → Lipoyl-AMP + Diphosphate in the cytosol. Lipoate-ATP adenylate transferase, encoded by lcl_CP040530_1_prot_QMW87367_1_3025.
- Nicotinate D-ribonucleoside + Phosphate ⇌ Nicotinate + Alpha-D-Ribose 1-phosphate + H+ in the cytosol. Nucleotide phosphatase, encoded by lcl_CP040530_1_prot_QMW86872_1_2470.
- Phosphate + N Ribosylnicotinamide ⇌ Nicotinamide + Alpha-D-Ribose 1-phosphate + H+ in the cytosol. Purine-nucleoside phosphorylase, encoded by lcl_CP040530_1_prot_QMW86872_1_2470.
- Hydrogen peroxide + Reduced thioredoxin → 2 H2O + Oxidized thioredoxin in the cytosol. Hydrogen peroxide reductase (thioredoxin) (EC 1.11.1.15, 1.11.1.16), encoded by lcl_CP040530_1_prot_QMW84687_1_86 or lcl_CP040530_1_prot_QMW85493_1_965 or lcl_CP040530_1_prot_QMW86924_1_2527 or lcl_CP040530_1_prot_QMW87279_1_2932 or lcl_CP040530_1_prot_QMW89361_1_4195 or (lcl_CP040530_1_prot_QMW84687_1_86 and lcl_CP040530_1_prot_QMW86924_1_2527).
- ATP + CoA + O-Succinylbenzoate → AMP + Diphosphate + O-Succinylbenzoyl-CoA in the cytosol. O-succinylbenzoate-CoA ligase, no gene assigned.
- GcvH N6-(lipoyl)lysine + Glycine + H+ → CO2 + S-Aminomethyldihydrolipoylprotein (gcvH) in the cytosol. Glycine-cleavage complex, encoded by lcl_CP040530_1_prot_QMW84965_1_397.
- S-Aminomethyldihydrolipoylprotein (gcvH) + 5,6,7,8-Tetrahydrofolate → Dihydrolipolprotein (gcvH) + 5,10-Methylenetetrahydrofolate + Ammonium in the cytosol. Glycine cleavage complex, encoded by lcl_CP040530_1_prot_QMW84965_1_397 and lcl_CP040530_1_prot_QMW86900_1_2500.
- Dihydrolipolprotein (gcvH) + NAD+ ⇌ GcvH N6-(lipoyl)lysine + H+ + NADH in the cytosol. Glycine-cleavage complex, encoded by lcl_CP040530_1_prot_QMW84965_1_397 and lcl_CP040530_1_prot_QMW85594_1_1086.